Organism: Acinetobacter junii SH205
Category: Metabolite Pathway / Metabolic
Propagated by homology from SMP0000957

Description:
Starting from L-threonine, this compound is deaminated through a threonine deaminase resulting in a hydrogen ion, a water molecule and a (2z)-2-aminobut-2-enoate. The latter compound then isomerizes to a 2-iminobutanoate, This compound then reacts spontaneously with hydrogen ion and a water molecule resulting in a ammonium and a 2-Ketobutyric acid. The latter compound interacts with CoA through a pyruvate formate-lyase / 2-ketobutyrate formate-lyase resulting in a formic acid and a propionyl-CoA. Propionyl-CoA can then be processed either into a 2-methylcitric acid or into a propanoyl phosphate. Propionyl-CoA interacts with oxalacetic acid and a water molecule through a 2-methylcitrate synthase resulting in a hydrogen ion, a CoA and a 2-Methylcitric acid.The latter compound is dehydrated through a 2-methylcitrate dehydratase resulting in a water molecule and cis-2-methylaconitate. The latter compound is then dehydrated by a bifunctional aconitate hydratase 2 and 2-methylisocitrate dehydratase resulting in a water molecule and methylisocitric acid. The latter compound is then processed by 2-methylisocitrate lyase resulting in a release of succinic acid and pyruvic acid. Succinic acid can then interact with a propionyl-CoA through a propionyl-CoA:succinate CoA transferase resulting in a propionic acid and a succinyl CoA. Succinyl-CoA is then isomerized through a methylmalonyl-CoA mutase resulting in a methylmalonyl-CoA. This compound is then decarboxylated through a methylmalonyl-CoA decarboxylase resulting in a release of Carbon dioxide and Propionyl-CoA. Propionyl-CoA interacts with a phosphate through a phosphate acetyltransferase / phosphate propionyltransferase resulting in a CoA and a propanoyl phosphate. Propionyl-CoA can react with a phosphate through a phosphate acetyltransferase / phosphate propionyltransferase resulting in a CoA and a propanoyl phosphate. The latter compound is then dephosphorylated through a ADP driven acetate kinase/propionate kinase protein complex resulting in an ATP and Propionic acid. Propionic acid can be processed by a reaction with CoA through a ATP-driven propionyl-CoA synthetase resulting in a pyrophosphate, an AMP and a propionyl-CoA.

Pathway: Propanoate Metabolism (SMP0449644, PW466720)